One subsystem of AGORA2 Helicobacter pylori Hp H 24b, a genome-scale metabolic model of Helicobacter pylori Hp H 24b, version 2.01: 10 reactions and 10 genes.
Reactions are grouped by the subsystem they have in other AGORA2 strains.

reaction | equation | compartment | EC | gene rule | PMID
5-Hydroxyisourate amidohydrolase | 5-Hydroxyisourate + Water ⇌ 5-Hydroxy-2-oxo-4-ureido-2,5-dihydro-1H-imidazole-5-carboxylate + proton | cytoplasm | - | AYS76_RS01680 or WP_000924905.1 or AYS76_RS03625 | -
Purine nucleoside:orthophosphate ribosyltransferase | Nebularine + hydrogenphosphate ⇌ Purine + alpha-D-Ribose 1-phosphate | cytoplasm | - | WP_000187718.1 or WP_000725468.1 | -
Purine-Nucleoside Phosphorylase (Guanosine) | Guanosine + hydrogenphosphate ⇌ Guanine + alpha-D-Ribose 1-phosphate | cytoplasm | 2.4.2.1, 2.4.2.15 | AYS76_RS06170 or WP_000187718.1 or WP_000725468.1 or WP_000405975.1 | -
Purine-Nucleoside Phosphorylase (Deoxyguanosine) | Deoxyguanosine + hydrogenphosphate ⇌ 2-Deoxy-D-ribose 1-phosphate + Guanine | cytoplasm | 2.4.2.1, 2.4.2.4 | AYS76_RS06170 or WP_000187718.1 or WP_000725468.1 | -
Purine-Nucleoside Phosphorylase (Deoxyadenosine) | 2-deoxyadenosine + hydrogenphosphate ⇌ 2-Deoxy-D-ribose 1-phosphate + Adenine | cytoplasm | 2.4.2.1 | AYS76_RS06170 or WP_000725468.1 or WP_000187718.1 | -
Purine-Nucleoside Phosphorylase (Deoxyinosine) | Deoxyinosine + hydrogenphosphate ⇌ 2-Deoxy-D-ribose 1-phosphate + Hypoxanthine | cytoplasm | 2.4.2.1, 2.4.2.4 | AYS76_RS06170 or WP_000187718.1 or WP_000725468.1 | -
Purine-Nucleoside Phosphorylase (Inosine) | Inosine + hydrogenphosphate ⇌ Hypoxanthine + alpha-D-Ribose 1-phosphate | cytoplasm | 2.4.2.1, 2.4.2.15 | AYS76_RS06170 or WP_000725468.1 or WP_000187718.1 or WP_000405975.1 | -
5-Ureido-4-imidazole carboxylate hydrolase | 5-Ureido-4-imidazole carboxylate + Water + 2 proton ⇌ 4-Amino-5-imidazolecarboxylic acid + Carbon dioxide + Ammonium | cytoplasm | - | AYS76_RS00640 or WP_000827194.1 | -
Ureidoglycine aminohydrolase | Water + Ureidoglycine ⇌ Ammonium + (-)-Ureidoglycolate | cytoplasm | 3.5.3.26 | AYS76_RS00640 or WP_000827194.1 | -
Xanthine phosphoribosyltransferase, reversible | Diphosphate + Xanthosine 5-phosphate ⇌ 5-Phospho-alpha-D-ribose 1-diphosphate + Xanthine | cytoplasm | 2.4.2.22, 2.4.2.8 | AYS76_RS04390 | -

Genes: AYS76_RS01680, WP_000924905.1, AYS76_RS03625, WP_000187718.1, WP_000725468.1, AYS76_RS06170, WP_000405975.1, AYS76_RS00640, WP_000827194.1, AYS76_RS04390

Subsystem: Purine catabolism